Exchange and demand reactions in Escherichia coli str. K-12 substr. MG1655
Subsystem of iCH360_with_rpp (MathiasWagner-99/RuBisCO-Oxygenation-Data-analysis), a genome-scale metabolic model of Escherichia coli str. K-12 substr. MG1655. It holds 23 reactions.

Boundary reactions, extracellular space, both ways: Phosphate; CO2; H+; D-Glucose; H2O; Sulfate; Ammonium; O2.

Boundary reactions, extracellular space, leaves the system: D-Gluconate; L-Glutamine; Acetate; 2-Oxoglutarate; Succinate; D-Ribose; Fumarate; L-Glutamate; D-Fructose; D-Xylose; Formate; Acetaldehyde; D-Lactate; (R)-Glycerate; Ethanol.